Galactose metabolism in Centipeda artemidis F0399
Subsystem of 749551.3 (emmamglass/ProbioticsAndWomensHealth), a genome-scale metabolic model of Centipeda artemidis F0399. It holds 11 reactions and 12 genes.
The model file names no subsystems; reactions are grouped by the subsystem or pathway that their identifiers have in BiGG, VMH, KEGG or MetaCyc, so a group may be only a fragment of its pathway.
The model names genes by KEGG entries, such as selt:BCS37_09435. These are probably homologs, not this organism's own genes.

- H2O + Sucrose <=> D-Fructose + ALPHA-D-GLUCOSE in the cytosol. Sucrose Alpha-Glucohydrolase (EC 3.2.1.10, 3.2.1.20, 3.2.1.26), encoded by selt:BCS37_09435 or dor:Desor_2280 or selt:BCS37_03635.
- Stachyose + H2O <=> Manninotriose + D-Fructose in the cytosol. Stachyose Fructohydrolase (EC 3.2.1.26), encoded by selt:BCS37_03635.
- Melitose + H2O <=> Melibiose + D-Fructose in the cytosol. Raffinose Fructohydrolase (EC 3.2.1.26), encoded by selt:BCS37_03635.
- Dulcose + Protein N-pros-phosphohistidine <=> Galactitol 1-phosphate + Protein histidine in the cytosol. Protein-N(pai)-phosphohistidine:sugar N(pai)-phosphotransferase (EC 2.7.1.69), encoded by selo:AXE86_09045.
- UDP-glucose <=> UDP-galactose in the cytosol. 4-epimerase (EC 5.1.3.2), encoded by selt:BCS37_02315 or magn:WV31_13015 or ssg:Selsp_1877.
- D-Galactose 1-phosphate + UDP-glucose <=> UDP-galactose + Glucose-1-phosphate in the cytosol. UDPglucose:alpha-D-galactose-1-phosphate uridylyltransferase (EC 2.7.7.12), encoded by cac:CA_C2844.
- CTP + D-Tagatose 6-phosphate <=> CDP + H+ + D-Tagatose 1,6-biphosphate in the cytosol. CTP:D-Tagatose 6-phosphate 1-phosphotransferase (EC 2.7.1.11), encoded by selt:BCS37_11065 or selt:BCS37_10160.
- D-Tagatose 1,6-biphosphate <=> Glycerone-phosphate + Glyceraldehyde3-phosphate in the cytosol. D-Tagatose 1,6-Bisphosphate D-Glyceraldehyde-3-Phosphate-Lyase (Glycerone-Phosphate-Forming) (EC 4.1.2.40), encoded by selo:AXE86_09070.
- ITP + D-Tagatose 6-phosphate <=> IDP + H+ + D-Tagatose 1,6-biphosphate in the cytosol. ITP:D-Tagatose 6-phosphate 1-phosphotransferase (EC 2.7.1.11), encoded by selt:BCS37_11065 or selt:BCS37_10160.
- UTP + D-Tagatose 6-phosphate <=> UDP + H+ + D-Tagatose 1,6-biphosphate in the cytosol. UTP:D-Tagatose 6-phosphate 1-phosphotransferase (EC 2.7.1.11), encoded by selt:BCS37_11065 or selt:BCS37_10160.
- ATP + D-Tagatose 6-phosphate <=> ADP + H+ + D-Tagatose 1,6-biphosphate in the cytosol. ATP:D-tagatose-6-phosphate 1-phosphotransferase (EC 2.7.1.11, 2.7.1.144, 2.7.1.56), encoded by selt:BCS37_11065 or selt:BCS37_10160 or selt:BCS37_03665.